AGORA2 Escherichia coli O104 H4 str Ec11 4986: Fatty acid biosynthesis
Organism: Escherichia coli O104 H4 str Ec11 4986
3 reactions and 2 genes.

1. 3-Hydroxy-OPC4-CoA :NAD+ Oxidoreductase (HOPC4OR)
   3-Hydroxy-OPC4-CoA + Nicotinamide adenine dinucleotide <-> 3-Oxo-OPC4-CoA + proton + Nicotinamide adenine dinucleotide - reduced  (cytosol)
   Genes: AK819_RS10765 or AK819_RS19505

2. 3-Hydroxy-OPC6-CoA:NAD+ Oxidoreductase (HOPC6OR)
   3-Hydroxy-OPC6-CoA + Nicotinamide adenine dinucleotide <-> 3-Oxo-OPC6-CoA + proton + Nicotinamide adenine dinucleotide - reduced  (cytosol)
   Genes: AK819_RS10765 or AK819_RS19505

3. 3-Hydroxy-OPC8-CoA:NAD+ Oxidoreductase (HOPC8OR)
   3-Hydroxy-OPC8-CoA + Nicotinamide adenine dinucleotide <-> 3-Oxo-OPC8-CoA + proton + Nicotinamide adenine dinucleotide - reduced  (cytosol)
   Genes: AK819_RS19505 or AK819_RS10765